One subsystem of Cecum.out.p_ctg.gfa.seq.fa.len.linear.fa.bin.852 (ParkinsonLab/ChickenGIT_modeling), a genome-scale metabolic model of an organism or community that the file does not name: 9 reactions and 8 genes.

reaction | equation | compartment | EC | gene rule | PMID
hydrogen-carbonate:L-glutamine amido-ligase (ADP-forming, carbamate-phosphorylating) | H2O + 2 ATP + L-Glutamine + H2CO3 → 2 ADP + Phosphate + 2 H+ + Carbamoylphosphate + L-Glutamate | cytosol | 6.3.5.5, 2.7.2.9 | sequence_2_638615_639715 and sequence_2_639740_642910 | -
Acetyl-CoA:L-glutamate N-acetyltransferase | Acetyl-CoA + L-Glutamate → H+ + CoA + N-Acetyl-L-glutamate | cytosol | 2.3.1.1 | sequence_2_544570_545778 | -
ATP:N-acetyl-L-glutamate 5-phosphotransferase | ATP + N-Acetyl-L-glutamate ⇌ ADP + n-acetylglutamyl-phosphate | cytosol | 2.7.2.8 | sequence_2_545866_546699 | -
N-acetyl-L-glutamate-5-semialdehyde:NADP+ 5-oxidoreductase (phosphrylating) | Phosphate + NADP + 2-Acetamido-5-oxopentanoate ⇌ H+ + NADPH + n-acetylglutamyl-phosphate | cytosol | 1.2.1.38 | sequence_2_542898_543830 | -
N2-Acetyl-L-ornithine:L-glutamate N-acetyltransferase | L-Glutamate + N-Acetylornithine → N-Acetyl-L-glutamate + Ornithine | cytosol | 2.3.1.35 | sequence_2_544570_545778 | -
Carbamoyl-phosphate:L-ornithine carbamoyltransferase | Carbamoylphosphate + Ornithine → Phosphate + H+ + Citrulline | cytosol | 2.1.3.3 | sequence_3_102080_103066 | -
L-Citrulline:L-aspartate ligase (AMP-forming) | ATP + L-Aspartate + Citrulline → 2 H+ + PPi + AMP + L-Argininosuccinate | cytosol | 6.3.4.5 | sequence_2_539655_540812 | -
2-(Nomega-L-arginino)succinate arginine-lyase (fumarate-forming) | L-Argininosuccinate ⇌ L-Arginine + Fumarate | cytosol | 4.3.2.1 | sequence_2_541257_542636 | -
rxn07456 | 2 ATP + NH3 + H2CO3 → 2 ADP + Phosphate + 2 H+ + Carbamoylphosphate | cytosol | 6.3.5.5, 2.7.2.9 | sequence_2_638615_639715 and sequence_2_639740_642910 | -

Genes: sequence_2_544570_545778, sequence_2_638615_639715, sequence_2_639740_642910, sequence_2_541257_542636, sequence_3_102080_103066, sequence_2_539655_540812, sequence_2_545866_546699, sequence_2_542898_543830

Subsystem: L-arginine biosynthesis II (acetyl cycle)